Galactose metabolism in Aspergillus fumigatus
Subsystem of Aspergillus_fumigatus_gca_002234985.ASM223498v1-M--57.33766600515279 (zoey-rw/soil_microbe_GEMs), a genome-scale metabolic model of Aspergillus fumigatus. It holds 3 reactions and 3 genes.
The model file names no subsystems; reactions are grouped by the subsystem or pathway that their identifiers have in BiGG, VMH, KEGG or MetaCyc, so a group may be only a fragment of its pathway.

1. UTP:D-galactose-1-phosphate uridylyltransferase (2.7.7.10) (UF01467_C)
   alpha-D-galactose 1-phosphate(2-) + H+ + UTP(4-) -> diphosphate(3-) + UDP-alpha-D-galactose(2-)  (cytosol)

2. UDP-glucose:D-galactose-1-phosphate uridylyltransferase (2.7.7.12) (UF01468_C)
   alpha-D-galactose 1-phosphate(2-) + UDP-D-glucose(2-) <-> alpha-D-glucose 1-phosphate(2-) + UDP-alpha-D-galactose(2-)  (cytosol)
   Genes: OXN03643

3. UDP-glucose 4-epimerase UDP-D-glucose 4-epimerase (5.1.3.2) (UF02159_C), EC 5.1.3.3
   UDP-alpha-D-galactose(2-) <-> UDP-D-glucose(2-)  (cytosol)
   Genes: OXN08925 or OXN07883

Genes: OXN03643, OXN08925, OXN07883